One subsystem of EMBL GEMs Streptococcus mutans UA159, a genome-scale metabolic model of Streptococcus mutans UA159: 3 reactions and 9 genes.
The model file names no subsystems; reactions are grouped by the subsystem or pathway that their identifiers have in BiGG, VMH, KEGG or MetaCyc, so a group may be only a fragment of its pathway.

1. L-arginine transport via ABC system, EC 3.6.3.21
   ATP [cytosol] + H2O [cytosol] + L-Arginine [extracellular space] => ADP [cytosol] + L-Arginine [cytosol] + H+ [cytosol] + Phosphate [cytosol]
   Genes: NP_721217.1 and NP_721562.1 and NP_721564.1

2. L-lysine transport via ABC system, EC 3.6.3.21
   ATP [cytosol] + H2O [cytosol] + L-Lysine [extracellular space] => ADP [cytosol] + H+ [cytosol] + L-Lysine [cytosol] + Phosphate [cytosol]
   Genes: NP_720726.1

3. L-threonine transport via ABC system
   ATP [cytosol] + H2O [cytosol] + L-Threonine [extracellular space] => ADP [cytosol] + H+ [cytosol] + Phosphate [cytosol] + L-Threonine [cytosol]
   Genes: NP_721998.1 and NP_721999.1 and NP_722000.1 and NP_722001.1 and NP_722002.1

Subsystem: ATP-driven transport